Galactose metabolism in Clostridium sp. CAG:245_30_32
Subsystem of 1896986.0 (lanl/friendlyNets), a genome-scale metabolic model of Clostridium sp. CAG:245_30_32. It holds 3 reactions and 3 genes.
The model file names no subsystems; reactions are grouped by the subsystem or pathway that their identifiers have in BiGG, VMH, KEGG or MetaCyc, so a group may be only a fragment of its pathway.

1. ATP:D-tagatose-6-phosphate 1-phosphotransferase (rxn02314_c0), EC 2.7.1.11, 2.7.1.144, 2.7.1.56
   D-Tagatose 6-phosphate + ATP -> D-Tagatose 1,6-biphosphate + ADP + H+  (cytosol)
   Genes: OKZ86653.1

2. UDPglucose 4-epimerase (rxn00214_c0), EC 5.1.3.2
   UDP-glucose <-> UDP-galactose  (cytosol)
   Genes: OKZ89406.1

3. UDP-D-galactopyranose furanomutase (rxn00358_c0), EC 5.4.99.9
   UDP-galactose <-> UDP-D-galacto-1,4-furanose  (cytosol)
   Genes: OKZ86664.1